One subsystem of Context-specific HBEC model from Recon3D via FASTCORE (MSBIDynamics/HMPV-Host-VBOF), a genome-scale metabolic model of Homo sapiens: 27 reactions and 29 genes.

- H2O + H+ + Adenosine -> Ammonium + Inosine in the cytoplasm. Adenosine Deaminase (EC 3.5.4.4), encoded by ADA. PMID 12381379, 15016824. Added EC- JLR
- Adenosine [cytoplasm] + Inosine [extracellular] <-> Inosine [cytoplasm] + Adenosine [extracellular]. Facilitated Diffusion, no gene assigned. PMID 1550832, 8438778.
- H+ + H2O + Adenosine -> Ammonium + Inosine in the extracellular. Adenosine Deaminase, Extracellular (EC 3.5.4.4), encoded by ADA. PMID 12381379, 15016824. adenosine deaminase has been found on cell surface in human (Gonzales-Gronow et al, JBC, 2004,279,20993-20998). IT
- Orthophosphate + Inosine <-> Hypoxanthine + Alpha-D-Ribose 1-Phosphate in the cytoplasm. Purine-Nucleoside Phosphorylase (Inosine) (EC 2.4.2.1, 2.4.2.15), encoded by PNP. PMID 14706628, 6087295, 9305963. Specificity not completely determined. Can also catalyse ribosyltransferase reactions of the type catalysed by EC 2.4.2.5, nucleoside ribosyltransferase
- Orthophosphate + Deoxyinosine <-> 2-Deoxy-D-Ribose 1-Phosphate + Hypoxanthine in the cytoplasm. Purine-Nucleoside Phosphorylase (Deoxyinosine) (EC 2.4.2.1, 2.4.2.4), encoded by PNP. PMID 14706628, 6087295, 9305963. Specificity not completely determined. Can also catalyse ribosyltransferase reactions of the type catalysed by EC 2.4.2.5, nucleoside ribosyltransferase
- Orthophosphate + 2-Deoxyadenosine <-> 2-Deoxy-D-Ribose 1-Phosphate + Adenine in the cytoplasm. Purine-Nucleoside Phosphorylase (Deoxyadenosine) (EC 2.4.2.1), encoded by PNP. PMID 6087295, 9305963. Specificity not completely determined. Can also catalyse ribosyltransferase reactions of the type catalysed by EC 2.4.2.5, nucleoside ribosyltransferase
- Orthophosphate + Deoxyguanosine <-> 2-Deoxy-D-Ribose 1-Phosphate + Guanine in the cytoplasm. Purine-Nucleoside Phosphorylase (Deoxyguanosine) (EC 2.4.2.1, 2.4.2.4), encoded by PNP. PMID 6087295, 9305963. Specificity not completely determined. Can also catalyse ribosyltransferase reactions of the type catalysed by EC 2.4.2.5, nucleoside ribosyltransferase
- Orthophosphate + Guanosine <-> Guanine + Alpha-D-Ribose 1-Phosphate in the cytoplasm. Purine-Nucleoside Phosphorylase (Guanosine) (EC 2.4.2.1, 2.4.2.15), encoded by PNP. PMID 6087295, 9305963. Specificity not completely determined. Can also catalyse ribosyltransferase reactions of the type catalysed by EC 2.4.2.5, nucleoside ribosyltransferase
- H2O + AMP -> Orthophosphate + Adenosine in the lysosome. 5'-Nucleotidase (AMP), Lysosomal (EC 3.1.3.5), encoded by ACP2 or ACP3 or ACP6 or ACP5. Wide specificity for 5'-nucleotides Also see EC 3.1.3.31 IT
- H2O + Guanosine-5'-Monophosphate -> Orthophosphate + Guanosine in the lysosome. 5'-Nucleotidase (GMP), Lysosomal (EC 3.1.3.5), encoded by ACP2 or ACP3 or ACP6 or ACP5. Wide specificity for 5'-nucleotides Also see EC 3.1.3.31 IT
- Oxygen + H2O + Hypoxanthine -> Hydrogen Peroxide + Xanthine in the peroxisome. Xanthine Oxidase (EC 1.17.3.2), encoded by XDH. PMID 18538891, 18538892. IT EC 1.17.3.2. Thought to have a role in conversion of purine to allantoin which may not be relevant in humans
- NAD+ + H2O + Xanthine -> H+ + NADH + Urate in the peroxisome. Xanthine Dehydrogenase, Peroxisomal (EC 1.17.1.4), encoded by XDH. PMID 12637268, 8670112. Acts on a variety of purines and aldehydes. The animal enzyme can be interconverted to EC 1.1.3.22 xanthine oxidase (the oxidase form). IT
- Oxygen + H2O + Xanthine -> Hydrogen Peroxide + Urate in the peroxisome. Xanthine Oxidase, Peroxisomal (EC 1.17.3.2), encoded by XDH. PMID 12637268, 8670112. IT (1.17.3.2)
- H2O + Diphosphate -> H+ + 2 Orthophosphate in the peroxisome. Pyrophosphate Phosphohydrolase (EC 3.6.1.1), encoded by LHPP or PPA2 or PPA1. PMID 10542310, 16300924. IT - fixed proton
- H2O + ADP -> H+ + Orthophosphate + AMP in the cytoplasm. ATP Pyrophosphohydrolase (EC 3.6.1.5), encoded by ENTPD1 or ENTPD3 or ENTPD8. PMID 11278936.
- H2O + AMP -> Orthophosphate + Adenosine in the mitochondrion. Adenosine 5-Monophosphate Phosphohydrolase (EC 3.1.3.5), encoded by NT5C2 or NT5C1A or NT5C3A or NT5C or NT5E or NT5C1B or NT5M or NT5C1B-RDH14. PMID 1550832.
- AMP + Diphosphate <-> Adenine + 5-Phospho-Alpha-D-Ribose 1-Diphosphate in the extracellular. AMP:Pyrophosphate Phosphoribosyltransferase (EC 2.4.2.7), encoded by HPRT1 and APRT. PMID 6778226, 692402.
- H2O + GTP -> H+ + Diphosphate + Guanosine-5'-Monophosphate in the cytoplasm. Guanosine 5-Triphosphate Pyrophosphohydrolase (EC 3.6.1.19), encoded by ITPA. PMID 11278832, 4310599.
- Ammonium + NADP+ + Inosine-5'-Monophosphate <-> 2 H+ + NADPH + Guanosine-5'-Monophosphate in the cytoplasm. NADH:Guanosine-5-Phosphate Oxidoreductase (Deaminating) (EC 1.7.1.7), encoded by GMPR2 or GMPR. PMID 12009299, 12669231.
- H2O + Iinosine-5'-Triphosphate <-> H+ + Orthophosphate + Inosine-5'-Diphosphate in the extracellular. ITP Diphosphohydrolase (EC 3.6.1.5), encoded by ENTPD1 or ENTPD3 or ENTPD8. PMID 15652174, 16752921, 17095758.
- H2O + NAD+ + Xanthine -> H+ + NADH + Urate in the cytoplasm. Xanthine:NAD+ Oxidoreductase (EC 1.17.1.4), encoded by XDH. PMID 11246119, 12632927.
- Hydrogen Peroxide + Urate <-> 2 H+ + Urea + Alloxan in the cytoplasm. Peroxidase (EC 1.11.1.7), encoded by TPO or PRDX6. PMID 10600166.
- H2O + Oxygen + Xanthine -> Hydrogen Peroxide + Urate in the cytoplasm. Xanthine:Oxygen Oxidoreductase (EC 1.17.3.2), encoded by XDH. PMID 16087479, 1643670, 16756494, 18600557, 8343533.
- ATP [cytoplasm] + AMP [peroxisome] <-> AMP [cytoplasm] + ATP [peroxisome]. Mitochondrial Carrier (Mc) Tcdb:2.A.29.20.1, encoded by SLC25A17. PMID 14598172, 18406340, 9759482.
- ATP [cytoplasm] + ADP [lysosome] -> ADP [cytoplasm] + ATP [lysosome]. Postulated Transport Reaction, no gene assigned. PMID 1459, 14598172, 18406340, 8132483.
- ADP [cytoplasm] + ATP [peroxisome] <-> ATP [cytoplasm] + ADP [peroxisome]. Utilized Transport, no gene assigned. PMID 1459, 14598172, 18406340, 8132483.
- H2O + Inosine-5'-Monophosphate -> Orthophosphate + Inosine in the cytoplasm. 5'-Nucleotidase (IMP) (EC 3.1.3.5), encoded by NT5C2 or NT5C1B or NT5C1B or NT5C1A or NT5C3A or NT5E. PMID 11133996. Wide specificity for 5'-nucleotides Also see EC 3.1.3.31

Subsystem: Purine catabolism